AGORA2 Helicobacter pylori HLJHP193: Pentose and glucuronate interconversions
Organism: Helicobacter pylori HLJHP193
6 reactions and 7 genes.
Reactions are grouped by the subsystem they have in other AGORA2 strains.

1. L-arabinose isomerase (ARAI), EC 5.3.1.4
   L-arabinose <-> L-Ribulose  (cytoplasm)
   Genes: B429_RS0100160

2. 2-dehydro-3-deoxygluconokinase (DDGLK), EC 2.7.1.178, 2.7.1.45
   2-Dehydro-3-deoxy-D-gluconate + ATP -> 2-Dehydro-3-deoxy-D-gluconate 6-phosphate + ADP + H+  (cytoplasm)
   Genes: B429_RS0102575

3. D ribose aldose ketose isomerase (DRIBI)
   D-ribose <-> D-ribulose  (cytoplasm)
   Genes: B429_RS0106375

4. D-Galactono-1,4-lactone hydroxyacylhydrolase (GLHAH)
   gamma-D-Galactonolactone + H2O <-> D-Galactonate + H+  (cytoplasm)
   Genes: WP_017281004.1

5. L-ribulose-5-phosphate 3-epimerase (RB5PE)
   L-Ribulose 5-phosphate <-> L-Xylulose 5-phosphate  (cytoplasm)
   Genes: 1213457.3.1425_38.peg

6. xylose isomerase (XYLI1), EC 5.3.1.5
   aldehydo-D-xylose <-> D-xylulose  (cytoplasm)
   Genes: B429_RS0105730 or WP_017280760.1